Pathway: Metabolic pathways - Blautia wexlerae (part 4 of 5)
KEGG pathway bwx01100
Organism: Blautia wexlerae (Prokaryotes > Bacteria > Clostridia > Blautia)
Genes are placed on KEGG's reference pathway by orthology. The organism may not use every step.

[Further reactions]
* 3-Aminopropanal <=> beta-Alanine. 3-Aminopropanal + NAD+ + H2O <=> beta-Alanine + NADH + H+ (R00904, EC 1.2.1.3). Catalysed by aldehyde dehydrogenase (NAD+): NQ550_11375.
* 8-Amino-7-(carboxyamino)nonanoate <=> Dethiobiotin. 8-Amino-7-(carboxyamino)nonanoate + ATP <=> Dethiobiotin + ADP + Orthophosphate (R12934, EC 6.3.3.3). Catalysed by dethiobiotin synthetase: bioD.
* S-Adenosyl-L-methionine <=> S-Adenosyl-L-homocysteine. S-Adenosyl-L-methionine + DNA cytosine <=> S-Adenosyl-L-homocysteine + 5-Methylcytosine in DNA (R04858, EC 2.1.1.37). Catalysed by DNA (cytosine-5)-methyltransferase 1: dcm (NQ550_13370).
* 1D-myo-Inositol 3-phosphate <=> myo-Inositol. 1D-myo-Inositol 3-phosphate + H2O <=> myo-Inositol + Orthophosphate (R01187, EC 3.1.3.25). Catalysed by myo-inositol-1(or 4)-monophosphatase: NQ550_13825.
* N4-Acetylaminobutanal <=> 4-Acetamidobutanoate. N4-Acetylaminobutanal + NAD+ + H2O <=> 4-Acetamidobutanoate + NADH + H+ (R05050, EC 1.2.1.3). Catalysed by aldehyde dehydrogenase (NAD+): NQ550_11375.
* Sulfate <=> Adenylyl sulfate. ATP + Sulfate <=> Diphosphate + Adenylyl sulfate (R00529, EC 2.7.7.4). Catalysed by bifunctional enzyme CysN/CysC: NQ550_19050; sulfate adenylyltransferase subunit 2: cysD (NQ550_19055).
* Adenylyl sulfate <=> 3'-Phosphoadenylyl sulfate. ATP + Adenylyl sulfate <=> ADP + 3'-Phosphoadenylyl sulfate (R00509, EC 2.7.1.25). Catalysed by bifunctional enzyme CysN/CysC: NQ550_19050.
* Sulfite <=> Hydrogen sulfide. Hydrogen sulfide + 3 NADP+ + 3 H2O <=> Sulfite + 3 NADPH + 3 H+ (R00858, EC 1.8.1.2). Catalysed by anaerobic sulfite reductase subunit C: NQ550_19340; anaerobic sulfite reductase subunit A: asrA (NQ550_14640); anaerobic sulfite reductase subunit B: asrB (NQ550_14635).
* Adenylyl sulfate <=> Sulfite. AMP + Sulfite + FAD <=> Adenylyl sulfate + FADH2 (R08553, EC 1.8.99.2). Catalysed by adenylylsulfate reductase, subunit A: NQ550_19065; adenylylsulfate reductase, subunit B: NQ550_19060.
* 1-Acyl-sn-glycerol 3-phosphate <=> Phosphatidate. Phosphatidate + CoA <=> 1-Acyl-sn-glycerol 3-phosphate + Acyl-CoA (R02241, EC 2.3.1.51). Catalysed by 1-acyl-sn-glycerol-3-phosphate acyltransferase: NQ550_00130, NQ550_00640.
* 2,5-Dioxopentanoate <=> 2-Oxoglutarate. 2,5-Dioxopentanoate + NADP+ + H2O <=> 2-Oxoglutarate + NADPH + H+ (R00264, EC 1.2.1.3). Catalysed by aldehyde dehydrogenase (NAD+): NQ550_11375.
* (S)-1-Pyrroline-5-carboxylate <=> L-Proline. L-Proline + NAD+ <=> (S)-1-Pyrroline-5-carboxylate + NADH + H+ (R01248, EC 1.5.1.2). Catalysed by pyrroline-5-carboxylate reductase: proC.
* dTDP-4-oxo-6-deoxy-D-glucose <=> dTDP-4-amino-4,6-dideoxy-D-galactose. dTDP-4-amino-4,6-dideoxy-D-galactose + 2-Oxoglutarate <=> dTDP-4-oxo-6-deoxy-D-glucose + L-Glutamate (R04438, EC 2.6.1.59). Catalysed by dTDP-4-amino-4,6-dideoxygalactose transaminase: rffA (NQ550_02755).
* Phenylpyruvate <=> L-Phenylalanine. L-Phenylalanine + 2-Oxoglutarate <=> Phenylpyruvate + L-Glutamate (R00694, EC 2.6.1.1, 2.6.1.9). Catalysed by histidinol-phosphate aminotransferase: hisC; aspartate aminotransferase: NQ550_18285.
* alpha-D-Glucose 6-phosphate <=> D-Glucose 1-phosphate. D-Glucose 1-phosphate <=> alpha-D-Glucose 6-phosphate (R00959, EC 5.4.2.2). Catalysed by phosphoglucomutase: NQ550_00500.
* CO <=> Acetyl-CoA. Acetyl-CoA + Tetrahydrosarcinapterin <=> CoA + 5-Methyl-H4SPT + CO (R10219). Catalysed by acetyl-CoA decarbonylase/synthase, CODH/ACS complex subunit delta: acsD; acetyl-CoA decarbonylase/synthase, CODH/ACS complex subunit gamma: acsC.
* UDP-alpha-D-galactose <=> UDP-alpha-D-galactofuranose (R00505, EC 5.4.99.9). Catalysed by UDP-galactopyranose mutase: glf (NQ550_06520), glf (NQ550_08320), glf (NQ550_17385).
* Hexadecanoic acid <=> Palmitoyl-CoA. ATP + Hexadecanoic acid + CoA <=> AMP + Palmitoyl-CoA + Diphosphate (R01280, EC 6.2.1.3). Catalysed by long-chain-fatty-acid---CoA ligase: NQ550_16045.
* Ubiquinone + NADH + H+ => Ubiquinol + NAD+. Ubiquinone + NADH + H+ + 4 H+ <=> Ubiquinol + NAD+ + 4 H+ (R11945, EC 7.1.1.2). Catalysed by NADH-quinone oxidoreductase subunit E: NQ550_02520, NQ550_09315; NADH-quinone oxidoreductase subunit F: NQ550_02525, NQ550_09320.
* D-Ribose 5-phosphate <=> 5-Phospho-alpha-D-ribose 1-diphosphate. ATP + D-Ribose 5-phosphate <=> AMP + 5-Phospho-alpha-D-ribose 1-diphosphate (R01049, EC 2.7.6.1). Catalysed by ribose-phosphate pyrophosphokinase: NQ550_01565, NQ550_13570.
* Malonyl-[acyl-carrier protein] + Hexadecanoyl-[acp] <=> 3-Oxostearoyl-[acp]. Hexadecanoyl-[acp] + Malonyl-[acyl-carrier protein] <=> 3-Oxostearoyl-[acp] + Acyl-carrier protein + CO2 (R07762, EC 2.3.1.179). Catalysed by 3-oxoacyl-[acyl-carrier-protein] synthase II: fabF.
* 3-Oxostearoyl-[acp] <=> (3R)-3-Hydroxyoctadecanoyl-[acyl-carrier protein]. 3-Oxostearoyl-[acp] + NADPH + H+ <=> (3R)-3-Hydroxyoctadecanoyl-[acyl-carrier protein] + NADP+ (R07763, EC 1.1.1.100). Catalysed by 3-oxoacyl-[acyl-carrier protein] reductase: fabG.
* (3R)-3-Hydroxyoctadecanoyl-[acyl-carrier protein] <=> (2E)-Octadecenoyl-[acp]. (3R)-3-Hydroxyoctadecanoyl-[acyl-carrier protein] <=> (2E)-Octadecenoyl-[acp] + H2O (R07764, EC 2.3.1.-, 4.2.1.-). Catalysed by 3-hydroxyacyl-[acyl-carrier-protein] dehydratase: fabZ.
* Crotonoyl-CoA <=> Butanoyl-CoA. Butanoyl-CoA + NAD+ <=> Crotonoyl-CoA + NADH + H+ (R01171, EC 1.3.1.44). Catalysed by enoyl-[acyl-carrier protein] reductase / trans-2-enoyl-CoA reductase (NAD+): NQ550_06480.
* Propanoyl-CoA <=> Propanoyl phosphate. Propanoyl-CoA + Orthophosphate <=> Propanoyl phosphate + CoA (R00921, EC 2.3.1.8). Catalysed by phosphate acetyltransferase: pta; putative phosphotransacetylase: NQ550_05550, pduL.
* Fumarate <=> L-Aspartate. L-Aspartate <=> Fumarate + Ammonia (R00490, EC 4.3.1.1). Catalysed by aspartate ammonia-lyase: NQ550_02040.
* L-Glutamate <=> L-Glutamine. L-Glutamine + H2O <=> L-Glutamate + Ammonia (R00256, EC 6.3.5.5). Catalysed by carbamoyl-phosphate synthase large subunit: carB; carbamoyl-phosphate synthase small subunit: NQ550_02860.
* L-Glutamate <=> D-Glutamate (R00260, EC 5.1.1.3). Catalysed by glutamate racemase: murI (NQ550_00680).
* 2-Oxoglutarate <=> L-Glutamate. 2 L-Glutamate + NADP+ <=> L-Glutamine + 2-Oxoglutarate + NADPH + H+ (R00114, EC 1.4.1.13). Catalysed by glutamate synthase (NADPH) small chain: NQ550_06855, gltA.
* (4R)-4-Hydroxy-2-oxoglutarate <=> L-erythro-4-Hydroxyglutamate. L-erythro-4-Hydroxyglutamate + 2-Oxoglutarate <=> (4R)-4-Hydroxy-2-oxoglutarate + L-Glutamate (R05052, EC 2.6.1.1). Catalysed by aspartate aminotransferase: NQ550_18285.
* Glycine <=> L-Threonine. L-Threonine <=> Glycine + Acetaldehyde (R00751, EC 4.1.2.48). Catalysed by threonine aldolase: NQ550_21525.
* Ammonia <=> Hydroxylamine. Ammonia + NAD+ + H2O <=> Hydroxylamine + NADH + H+ (R00143, EC 1.7.99.1). Catalysed by hydroxylamine reductase: hcp (NQ550_14615).
* Ammonia <=> Carbamoyl phosphate. ATP + Ammonia + HCO3- <=> ADP + Carbamoyl phosphate + H2O (R00150, EC 2.7.2.2). Catalysed by carbamate kinase: arcC (NQ550_10875), NQ550_17115.
* Acetaldehyde <=> Acetate. Acetaldehyde + NAD+ + H2O <=> Acetate + NADH + H+ (R00710, EC 1.2.1.3). Catalysed by aldehyde dehydrogenase (NAD+): NQ550_11375.
* Acetyl phosphate <=> Acetate. Acetyl phosphate + H2O <=> Acetate + Orthophosphate (R00317, EC 3.6.1.7). Catalysed by acylphosphatase: NQ550_00765.
* Pyruvate <=> Acetyl-CoA. Acetyl-CoA + Formate <=> CoA + Pyruvate (R00212, EC 2.3.1.54). Catalysed by formate C-acetyltransferase: pflB (NQ550_10830).
* Pyruvate <=> (S)-Lactate. (S)-Lactate + NAD+ <=> Pyruvate + NADH + H+ (R00703, EC 1.1.1.27). Catalysed by L-lactate dehydrogenase: NQ550_09250.
* Pyruvate <=> (R)-Lactate. (R)-Lactate + NAD+ <=> Pyruvate + NADH + H+ (R00704, EC 1.1.1.28). Catalysed by D-lactate dehydrogenase: NQ550_07740.
* L-Cysteate <=> 3-Sulfopyruvate. L-Cysteate + 2-Oxoglutarate <=> 3-Sulfopyruvate + L-Glutamate (R02433, EC 2.6.1.1). Catalysed by aspartate aminotransferase: NQ550_18285.
* D-Alanine <=> D-Alanyl-D-alanine. ATP + 2 D-Alanine <=> ADP + Orthophosphate + D-Alanyl-D-alanine (R01150, EC 6.3.2.4). Catalysed by D-alanine-D-alanine ligase: NQ550_18375.
* 3-Sulfinylpyruvate <=> 3-Sulfino-L-alanine. 3-Sulfino-L-alanine + 2-Oxoglutarate <=> 3-Sulfinylpyruvate + L-Glutamate (R02619, EC 2.6.1.1). Catalysed by aspartate aminotransferase: NQ550_18285.
* L-Cysteine + [Enzyme]-cysteine <=> [Enzyme]-S-sulfanylcysteine. [Enzyme]-cysteine + L-Cysteine <=> [Enzyme]-S-sulfanylcysteine + L-Alanine (R07460, EC 2.8.1.7). Catalysed by cysteine desulfurase: nifS (NQ550_14170), NQ550_14795.
* Mercaptopyruvate <=> L-Cysteine. L-Cysteine + 2-Oxoglutarate <=> Mercaptopyruvate + Glutamate (R00896, EC 2.6.1.1). Catalysed by aspartate aminotransferase: NQ550_18285.
* Phosphoenolpyruvate <=> Pyruvate. Nucleoside triphosphate + Pyruvate <=> NDP + Phosphoenolpyruvate (R02320, EC 2.7.1.40). Catalysed by pyruvate kinase: pyk.
* Oxaloacetate <=> L-Aspartate. L-Aspartate + H2O + Oxygen <=> Oxaloacetate + Ammonia + Hydrogen peroxide (R00357, EC 1.4.3.16). Catalysed by L-aspartate oxidase: NQ550_02620.
* Oxaloacetate <=> Pyruvate. Oxaloacetate + 2 Sodium cation <=> Pyruvate + CO2 + 2 Sodium cation (R12212, EC 7.2.4.2). Catalysed by oxaloacetate decarboxylase (Na+ extruding) subunit alpha: NQ550_08255; carboxybiotin decarboxylase: NQ550_08250.
* (S)-Methylmalonate semialdehyde <=> Methylmalonate. (S)-Methylmalonate semialdehyde + NAD+ + H2O <=> Methylmalonate + NADH + H+ (R03869, EC 1.2.1.3). Catalysed by aldehyde dehydrogenase (NAD+): NQ550_11375.
* Mandelonitrile <=> Prunasin. Prunasin + H2O <=> Mandelonitrile + D-Glucose (R02558, EC 3.2.1.21). Catalysed by beta-glucosidase: NQ550_05070, NQ550_06185, NQ550_17005, NQ550_17915, NQ550_18465.
* Prunasin <=> Amygdalin. Prunasin + D-Glucose <=> Amygdalin + H2O (R02985, EC 3.2.1.21). Catalysed by beta-glucosidase: NQ550_05070, NQ550_06185, NQ550_17005, NQ550_17915, NQ550_18465.
* Quercetin <=> Isoquercitrin. Isoquercitrin + H2O <=> Quercetin + beta-D-Glucose (R13065, EC 3.2.1.21). Catalysed by beta-glucosidase: NQ550_05070, NQ550_06185, NQ550_17005, NQ550_17915, NQ550_18465.
* Glycerone phosphate <=> Methylglyoxal. Glycerone phosphate <=> Methylglyoxal + Orthophosphate (R01016, EC 4.2.3.3). Catalysed by methylglyoxal synthase: NQ550_09095.
* D-Fructose 6-phosphate <=> D-Fructose 1,6-bisphosphate. Diphosphate + D-Fructose 6-phosphate <=> Orthophosphate + D-Fructose 1,6-bisphosphate (R00764, EC 2.7.1.90). Catalysed by ATP-dependent phosphofructokinase / diphosphate-dependent phosphofructokinase: NQ550_01635, NQ550_04340, NQ550_11625, NQ550_21445.
* GTP <=> Guanosine 3'-diphosphate 5'-triphosphate. ATP + GTP <=> AMP + Guanosine 3'-diphosphate 5'-triphosphate (R00429, EC 2.7.6.5). Catalysed by GTP diphosphokinase / guanosine-3',5'-bis(diphosphate) 3'-diphosphatase: NQ550_12520; GTP pyrophosphokinase: NQ550_00040, NQ550_00855, NQ550_09125, NQ550_11380.
* Guanosine 3'-diphosphate 5'-triphosphate <=> Guanosine 3',5'-bis(diphosphate). Guanosine 3'-diphosphate 5'-triphosphate + H2O <=> Guanosine 3',5'-bis(diphosphate) + Orthophosphate (R03409, EC 3.6.1.11, 3.6.1.40). Catalysed by exopolyphosphatase / guanosine-5'-triphosphate,3'-diphosphate pyrophosphatase: NQ550_06390.
* Guanosine 3',5'-bis(diphosphate) <=> GDP. Guanosine 3',5'-bis(diphosphate) + H2O <=> GDP + Diphosphate (R00336, EC 3.1.7.2). Catalysed by GTP diphosphokinase / guanosine-3',5'-bis(diphosphate) 3'-diphosphatase: NQ550_12520.
* GDP <=> GTP. GTP + Pyruvate <=> GDP + Phosphoenolpyruvate (R00430, EC 2.7.1.40). Catalysed by pyruvate kinase: pyk.
* Guanine <=> GMP. GMP + Diphosphate <=> Guanine + 5-Phospho-alpha-D-ribose 1-diphosphate (R01229, EC 2.4.2.22, 2.4.2.8). Catalysed by hypoxanthine phosphoribosyltransferase: hpt (NQ550_04550); xanthine phosphoribosyltransferase: NQ550_15115.
* Xanthine <=> Xanthosine 5'-phosphate. Xanthosine 5'-phosphate + Diphosphate <=> Xanthine + 5-Phospho-alpha-D-ribose 1-diphosphate (R02142, EC 2.4.2.22, 2.4.2.8). Catalysed by hypoxanthine phosphoribosyltransferase: hpt; xanthine phosphoribosyltransferase: NQ550_15115.
* Xanthosine <=> Xanthine. Xanthosine + Orthophosphate <=> Xanthine + alpha-D-Ribose 1-phosphate (R02297, EC 2.4.2.1). Catalysed by purine-nucleoside phosphorylase: deoD.
* dGTP <=> dGMP. dGTP + H2O <=> dGMP + Diphosphate (R01855, EC 3.6.1.-). Catalysed by XTP/dITP diphosphohydrolase: NQ550_02210.
* dGTP <=> Deoxyguanosine. dGTP + H2O <=> Deoxyguanosine + Triphosphate (R01856, EC 3.1.5.1). Catalysed by dGTPase: NQ550_06325.
* Deoxyguanosine <=> Guanine. Deoxyguanosine + Orthophosphate <=> Guanine + 2-Deoxy-D-ribose 1-phosphate (R01969, EC 2.4.2.1). Catalysed by purine-nucleoside phosphorylase: deoD.
* GTP <=> dGTP. GTP + Formate <=> dGTP + CO2 + H2O (R11633, EC 1.1.98.6). Catalysed by ribonucleoside-triphosphate reductase (formate): nrdD (NQ550_17120), NQ550_17220.
* Dihydrofolate <=> Folate. Dihydrofolate + NAD+ <=> Folate + NADH + H+ (R02235, EC 1.5.1.3). Catalysed by dihydrofolate reductase: NQ550_04905.
* Folate <=> Tetrahydrofolate. Tetrahydrofolate + 2 NAD+ <=> Folate + 2 NADH + 2 H+ (R00937, EC 1.5.1.3). Catalysed by dihydrofolate reductase: NQ550_04905.
* Tetrahydrofolate <=> 10-Formyltetrahydrofolate. L-Methionyl-tRNA + 10-Formyltetrahydrofolate <=> Tetrahydrofolate + N-Formylmethionyl-tRNA (R03940, EC 2.1.2.9). Catalysed by methionyl-tRNA formyltransferase: fmt (NQ550_17090).
* Tetrahydrofolate <=> 5,10-Methenyltetrahydrofolate. 5'-Phosphoribosylglycinamide + 5,10-Methenyltetrahydrofolate + H2O <=> 5'-Phosphoribosyl-N-formylglycinamide + Tetrahydrofolate (R04326, EC 2.1.2.2). Catalysed by phosphoribosylglycinamide formyltransferase 1: purN.
* Folate <=> Tetrahydrofolate. Tetrahydrofolate + 2 NADP+ <=> Folate + 2 NADPH + 2 H+ (R00940, EC 1.5.1.3). Catalysed by dihydrofolate reductase: NQ550_04905.
* Dihydrofolate <=> Folate. Dihydrofolate + NADP+ <=> Folate + NADPH + H+ (R02236, EC 1.5.1.3). Catalysed by dihydrofolate reductase: NQ550_04905.
* L-Methionine <=> Methanethiol. O-Acetyl-L-homoserine + Methanethiol <=> L-Methionine + Acetate (R00651, EC 2.5.1.49). Catalysed by O-acetylhomoserine (thiol)-lyase: NQ550_05030, NQ550_06640, NQ550_17195.
* Adenosine <=> Adenine. Adenosine + Orthophosphate <=> Adenine + alpha-D-Ribose 1-phosphate (R01561, EC 2.4.2.1). Catalysed by purine-nucleoside phosphorylase: deoD.
* AMP <=> Adenine. AMP + Diphosphate <=> Adenine + 5-Phospho-alpha-D-ribose 1-diphosphate (R00190, EC 2.4.2.7). Catalysed by adenine phosphoribosyltransferase: NQ550_12525.
* dATP <=> dADP. dATP + Pyruvate <=> dADP + Phosphoenolpyruvate (R01138, EC 2.7.1.40). Catalysed by pyruvate kinase: pyk.
* dADP <=> dAMP. ATP + dAMP <=> ADP + dADP (R01547, EC 2.7.4.3). Catalysed by adenylate kinase: NQ550_15185.
* Deoxyadenosine <=> Adenine. Deoxyadenosine + Orthophosphate <=> Adenine + 2-Deoxy-D-ribose 1-phosphate (R02557, EC 2.4.2.1). Catalysed by purine-nucleoside phosphorylase: deoD.
* ATP <=> dATP. ATP + Formate <=> dATP + CO2 + H2O (R11634, EC 1.1.98.6). Catalysed by ribonucleoside-triphosphate reductase (formate): nrdD, NQ550_17220.
* Sulfite <=> Hydrogen sulfide. Sulfite + 3 NADH + 3 H+ <=> Hydrogen sulfide + 3 NAD+ + 3 H2O (R10146). Catalysed by anaerobic sulfite reductase subunit C: NQ550_19340; anaerobic sulfite reductase subunit A: asrA; anaerobic sulfite reductase subunit B: asrB.
* 1-(5'-Phosphoribosyl)-5-amino-4-imidazolecarboxamide <=> 5-Amino-4-imidazolecarboxyamide. 1-(5'-Phosphoribosyl)-5-amino-4-imidazolecarboxamide + Diphosphate <=> 5-Amino-4-imidazolecarboxyamide + 5-Phospho-alpha-D-ribose 1-diphosphate (R04378, EC 2.4.2.7). Catalysed by adenine phosphoribosyltransferase: NQ550_12525.
* Hypoxanthine <=> Adenine. Adenine + H2O <=> Hypoxanthine + Ammonia (R01244, EC 3.5.4.2). Catalysed by adenine deaminase: ade (NQ550_05120).
* Hypoxanthine <=> Deoxyinosine. Deoxyinosine + Orthophosphate <=> Hypoxanthine + 2-Deoxy-D-ribose 1-phosphate (R02748, EC 2.4.2.1). Catalysed by purine-nucleoside phosphorylase: deoD.
* IMP <=> Hypoxanthine. IMP + Diphosphate <=> Hypoxanthine + 5-Phospho-alpha-D-ribose 1-diphosphate (R01132, EC 2.4.2.8). Catalysed by hypoxanthine phosphoribosyltransferase: hpt.
* Dimethylallyl diphosphate <=> tRNA containing 6-isopentenyladenosine. Dimethylallyl diphosphate + tRNA adenine <=> Diphosphate + tRNA containing 6-isopentenyladenosine (R01122, EC 2.5.1.75). Catalysed by tRNA dimethylallyltransferase: miaA (NQ550_10615).
* 3-Methyl-2-oxobutanoic acid <=> L-Valine. L-Valine + Pyruvate <=> 3-Methyl-2-oxobutanoic acid + L-Alanine (R01215, EC 2.6.1.66). Catalysed by alanine-synthesizing transaminase: NQ550_21660.
* 2-Oxobutanoate <=> Propanoyl-CoA. 2-Oxobutanoate + CoA <=> Propanoyl-CoA + Formate (R06987, EC 2.3.1.54). Catalysed by formate C-acetyltransferase: pflB.
* D-Fructose <=> D-Fructose 6-phosphate. ATP + D-Fructose <=> ADP + D-Fructose 6-phosphate (R00760, EC 2.7.1.4). Catalysed by fructokinase: NQ550_11700.
* D-Fructose 1-phosphate <=> Glycerone phosphate. D-Fructose 1-phosphate <=> Glycerone phosphate + D-Glyceraldehyde (R02568, EC 4.1.2.13). Catalysed by fructose-bisphosphate aldolase, class II: fba, NQ550_21390.
* D-Fructose 1-phosphate <=> D-Fructose 1,6-bisphosphate. ATP + D-Fructose 1-phosphate <=> ADP + D-Fructose 1,6-bisphosphate (R13203, EC 2.7.1.56). Catalysed by 1-phosphofructokinase: pfkB (NQ550_11955).
* D-Fructose <=> D-Fructose 1-phosphate. Protein N(pi)-phospho-L-histidine + D-Fructose <=> Protein histidine + D-Fructose 1-phosphate (R03232, EC 2.7.1.202). Catalysed by fructose PTS system EIIBC or EIIC component: NQ550_11950.
* alpha-D-Glucose <=> beta-D-Glucose (R01602, EC 5.1.3.3). Catalysed by aldose 1-epimerase: NQ550_10795.
* beta-D-Glucose <=> beta-D-Glucose 6-phosphate. ATP + beta-D-Glucose <=> ADP + beta-D-Glucose 6-phosphate (R01600, EC 2.7.1.2). Catalysed by glucokinase: NQ550_03525.
* alpha-D-Glucose <=> Dextrin. Dextrin + H2O <=> D-Glucose + Dextrin (R01791, EC 3.2.1.10). Catalysed by oligo-1,6-glucosidase: NQ550_04885, NQ550_16365.
* alpha-D-Glucose 6-phosphate <=> alpha-D-Glucose. Protein N(pi)-phospho-L-histidine + D-Glucose <=> Protein histidine + alpha-D-Glucose 6-phosphate (R02738, EC 2.7.1.199). Catalysed by glucose PTS system EIICBA or EIICB component: NQ550_11170.
* CTP <=> CMP. CTP + H2O <=> CMP + Diphosphate (R00515, EC 3.6.1.-). Catalysed by nucleoside triphosphate pyrophosphatase: NQ550_05875.
* Cytidine <=> Uridine. Cytidine + H2O <=> Uridine + Ammonia (R01878, EC 3.5.4.5). Catalysed by cytidine deaminase: cdd (NQ550_21695).
* CMP <=> Cytidine. ATP + Cytidine <=> ADP + CMP (R00513, EC 2.7.1.48). Catalysed by uridine kinase: NQ550_06350.
* CMP <=> Cytidine. UTP + Cytidine <=> UDP + CMP (R00516). Catalysed by uridine kinase: NQ550_06350.
* CMP <=> Cytidine. GTP + Cytidine <=> GDP + CMP (R00517, EC 2.7.1.48). Catalysed by uridine kinase: NQ550_06350.
* CMP <=> Cytidine. dATP + Cytidine <=> dADP + CMP (R01548). Catalysed by uridine kinase: NQ550_06350.
* CMP <=> Cytidine. dGTP + Cytidine <=> dGDP + CMP (R02091). Catalysed by uridine kinase: NQ550_06350.
* CMP <=> Cytidine. dCTP + Cytidine <=> dCDP + CMP (R02371). Catalysed by uridine kinase: NQ550_06350.
* CMP <=> Cytidine. dUTP + Cytidine <=> dUDP + CMP (R02372). Catalysed by uridine kinase: NQ550_06350.
* CDP <=> CMP. ATP + CMP <=> ADP + CDP (R00512, EC 2.7.4.25). Catalysed by CMP/dCMP kinase: cmk (NQ550_08265).
* dUMP <=> dCMP. dCMP + H2O <=> dUMP + Ammonia (R01663, EC 3.5.4.12). Catalysed by dCMP deaminase: NQ550_04495.
* dUTP <=> UTP. UTP + Formate <=> dUTP + CO2 + H2O (R11635, EC 1.1.98.6). Catalysed by ribonucleoside-triphosphate reductase (formate): nrdD, NQ550_17220.
* CTP <=> dCTP. CTP + Formate <=> dCTP + CO2 + H2O (R11636, EC 1.1.98.6). Catalysed by ribonucleoside-triphosphate reductase (formate): nrdD, NQ550_17220.
* Glutaconyl-1-CoA <=> Crotonoyl-CoA. Glutaconyl-1-CoA <=> Crotonoyl-CoA + CO2 (R03028, EC 1.3.8.6, 7.2.4.5). Catalysed by carboxybiotin decarboxylase: NQ550_08250.
* L-Serine <=> Dehydroalanine. L-Serine <=> Dehydroalanine + H2O (R00590, EC 4.3.1.17). Catalysed by L-serine dehydratase: sdaAB, sdaAA.
* L-Serine <=> 5,10-Methylenetetrahydromethanopterin. L-Serine + 5,6,7,8-Tetrahydromethanopterin <=> 5,10-Methylenetetrahydromethanopterin + Glycine + H2O (R09099, EC 2.1.2.1). Catalysed by glycine hydroxymethyltransferase: NQ550_05080.
* Chitobiose <=> N-Acetyl-alpha-D-glucosamine 1-phosphate. Chitobiose + Orthophosphate <=> N-Acetyl-D-glucosamine + N-Acetyl-alpha-D-glucosamine 1-phosphate (R09942, EC 2.4.1.280). Catalysed by N,N'-diacetylchitobiose phosphorylase: NQ550_14030.
* Hydroxyproline <=> L-1-Pyrroline-3-hydroxy-5-carboxylate. Hydroxyproline + NAD+ <=> L-1-Pyrroline-3-hydroxy-5-carboxylate + NADH + H+ (R03291, EC 1.5.1.2). Catalysed by pyrroline-5-carboxylate reductase: proC.
* Hydroxyproline <=> L-1-Pyrroline-3-hydroxy-5-carboxylate. Hydroxyproline + NADP+ <=> L-1-Pyrroline-3-hydroxy-5-carboxylate + NADPH + H+ (R03293, EC 1.5.1.2). Catalysed by pyrroline-5-carboxylate reductase: proC.
* alpha-D-Ribose 1-phosphate <=> D-Ribose 5-phosphate (R01057, EC 5.4.2.2, 5.4.2.7). Catalysed by phosphoglucomutase: NQ550_00500; phosphopentomutase: NQ550_21690.
* UMP <=> UTP. UTP + H2O <=> UMP + Diphosphate (R00662, EC 3.6.1.-). Catalysed by nucleoside triphosphate pyrophosphatase: NQ550_05875.
* UMP <=> Uracil. UMP + Diphosphate <=> Uracil + 5-Phospho-alpha-D-ribose 1-diphosphate (R00966, EC 2.4.2.9). Catalysed by uracil phosphoribosyltransferase: upp (NQ550_19005).
* UMP <=> Uridine. UTP + Uridine <=> UDP + UMP (R00967). Catalysed by uridine kinase: NQ550_06350.
* UMP <=> Uridine. GTP + Uridine <=> GDP + UMP (R00968, EC 2.7.1.48). Catalysed by uridine kinase: NQ550_06350.
* UMP <=> Uridine. ITP + Uridine <=> IDP + UMP (R00970). Catalysed by uridine kinase: NQ550_06350.
* UMP <=> Uridine. dGTP + Uridine <=> dGDP + UMP (R01880). Catalysed by uridine kinase: NQ550_06350.
* UMP <=> Uridine. dTTP + Uridine <=> dTDP + UMP (R02097). Catalysed by uridine kinase: NQ550_06350.
* UMP <=> Uridine. dCTP + Uridine <=> dCDP + UMP (R02327). Catalysed by uridine kinase: NQ550_06350.
* UMP <=> Uridine. dUTP + Uridine <=> dUDP + UMP (R02332). Catalysed by uridine kinase: NQ550_06350.
* Thiamin diphosphate <=> Thiamin monophosphate. Thiamin diphosphate + H2O <=> Thiamin monophosphate + Orthophosphate (R00615, EC 3.6.1.-). Catalysed by ribosome biogenesis GTPase / thiamine phosphate phosphatase: rsgA.
* Thiamin diphosphate <=> Thiamin triphosphate. Thiamin diphosphate + ADP <=> Thiamin triphosphate + AMP (R11319, EC 2.7.4.3). Catalysed by adenylate kinase: NQ550_15185.
* Inositol 1-phosphate <=> myo-Inositol. Inositol 1-phosphate + H2O <=> myo-Inositol + Orthophosphate (R01185, EC 3.1.3.25). Catalysed by myo-inositol-1(or 4)-monophosphatase: NQ550_13825.
* meso-2,6-Diaminoheptanedioate <=> UDP-N-acetylmuramoyl-L-alanyl-gamma-D-glutamyl-meso-2,6-diaminopimelate. ATP + UDP-N-acetylmuramoyl-L-alanyl-D-glutamate + meso-2,6-Diaminoheptanedioate <=> ADP + Orthophosphate + UDP-N-acetylmuramoyl-L-alanyl-gamma-D-glutamyl-meso-2,6-diaminopimelate (R02788, EC 6.3.2.13). Catalysed by UDP-N-acetylmuramoyl-L-alanyl-D-glutamate--2,6-diaminopimelate ligase: NQ550_17105.
* UDP-N-acetylmuramoyl-L-alanyl-gamma-D-glutamyl-meso-2,6-diaminopimelate <=> UDP-N-acetylmuramoyl-L-alanyl-D-glutamyl-6-carboxy-L-lysyl-D-alanyl-D-alanine. ATP + UDP-N-acetylmuramoyl-L-alanyl-gamma-D-glutamyl-meso-2,6-diaminopimelate + D-Alanyl-D-alanine <=> ADP + Orthophosphate + UDP-N-acetylmuramoyl-L-alanyl-D-glutamyl-6-carboxy-L-lysyl-D-alanyl-D-alanine (R04617, EC 6.3.2.10). Catalysed by UDP-N-acetylmuramoyl-tripeptide--D-alanyl-D-alanine ligase: NQ550_18370.
* UDP-N-acetylmuramoyl-L-alanyl-D-glutamyl-6-carboxy-L-lysyl-D-alanyl-D-alanine <=> Undecaprenyl-diphospho-N-acetylmuramoyl-L-alanyl-D-glutamyl-meso-2,6-diaminopimeloyl-D-alanyl-D-alanine. UDP-N-acetylmuramoyl-L-alanyl-D-glutamyl-6-carboxy-L-lysyl-D-alanyl-D-alanine + di-trans,poly-cis-Undecaprenyl phosphate <=> UMP + Undecaprenyl-diphospho-N-acetylmuramoyl-L-alanyl-D-glutamyl-meso-2,6-diaminopimeloyl-D-alanyl-D-alanine (R05630, EC 2.7.8.13). Catalysed by phospho-N-acetylmuramoyl-pentapeptide-transferase: mraY (NQ550_16955).
* Undecaprenyl-diphospho-N-acetylmuramoyl-L-alanyl-D-glutamyl-meso-2,6-diaminopimeloyl-D-alanyl-D-alanine <=> Undecaprenyl-diphospho-N-acetylmuramoyl-(N-acetylglucosamine)-L-alanyl-D-glutamyl-meso-2,6-diaminopimeloyl-D-alanyl-D-alanine. Undecaprenyl-diphospho-N-acetylmuramoyl-L-alanyl-D-glutamyl-meso-2,6-diaminopimeloyl-D-alanyl-D-alanine + UDP-N-acetyl-alpha-D-glucosamine <=> Undecaprenyl-diphospho-N-acetylmuramoyl-(N-acetylglucosamine)-L-alanyl-D-glutamyl-meso-2,6-diaminopimeloyl-D-alanyl-D-alanine + UDP (R05032, EC 2.4.1.227). Catalysed by UDP-N-acetylglucosamine--N-acetylmuramyl-(pentapeptide) pyrophosphoryl-undecaprenol N-acetylglucosamine transferase: NQ550_01500.
* Sucrose <=> D-Glucose + D-Fructose. Sucrose + H2O <=> D-Fructose + D-Glucose (R00801, EC 3.2.1.10, 3.2.1.20, 3.2.1.26). Catalysed by oligo-1,6-glucosidase: NQ550_04885, NQ550_16365; alpha-glucosidase: NQ550_04560, NQ550_04875, NQ550_05720; beta-fructofuranosidase: NQ550_00225, NQ550_15945.
* Cellobiose <=> D-Glucose. Cellobiose + H2O <=> 2 D-Glucose (R00306, EC 3.2.1.21). Catalysed by beta-glucosidase: NQ550_05070, NQ550_06185, NQ550_17005, NQ550_17915, NQ550_18465.
* Cellobiose <=> D-Glucose 1-phosphate. Cellobiose + Orthophosphate <=> D-Glucose 1-phosphate + D-Glucose (R00952, EC 2.4.1.20). Catalysed by cellobiose phosphorylase: NQ550_17330.
* Cellodextrin <=> Cellobiose. Cellodextrin + (n-2) H2O <=> (n-2) D-Glucose + Cellobiose (R02887, EC 3.2.1.21). Catalysed by beta-glucosidase: NQ550_05070, NQ550_06185, NQ550_17005, NQ550_17915, NQ550_18465.
* beta-D-Glucoside <=> D-Glucose. beta-D-Glucoside + H2O <=> D-Glucose + ROH (R03527, EC 3.2.1.21). Catalysed by beta-glucosidase: NQ550_05070, NQ550_06185, NQ550_17005, NQ550_17915, NQ550_18465.
* D-Glucuronolactone <=> D-Glucarate. D-Glucuronolactone + NAD+ + 2 H2O <=> D-Glucarate + NADH + H+ (R02957, EC 1.2.1.3). Catalysed by aldehyde dehydrogenase (NAD+): NQ550_11375.
* L-Xylulose <=> L-Xylulose 1-phosphate. ATP + L-Xylulose <=> ADP + L-Xylulose 1-phosphate (R01902, EC 2.7.1.5). Catalysed by rhamnulokinase: rhaB (NQ550_05635).
* L-Xylulose 1-phosphate <=> Glycolaldehyde. L-Xylulose 1-phosphate <=> Glycerone phosphate + Glycolaldehyde (R01785, EC 4.1.2.19). Catalysed by rhamnulose-1-phosphate aldolase: rhaD (NQ550_00380).
* L-Arabinose <=> L-Ribulose (R01761, EC 5.3.1.4). Catalysed by L-arabinose isomerase: araA (NQ550_02100), NQ550_16300.
* Indole-3-acetaldehyde <=> Indole-3-acetate. Indole-3-acetaldehyde + NAD+ + H2O <=> Indole-3-acetate + NADH + H+ (R02678, EC 1.2.1.3). Catalysed by aldehyde dehydrogenase (NAD+): NQ550_11375.
* Nicotinate D-ribonucleotide <=> Nicotinate. Nicotinate D-ribonucleotide + Diphosphate + ADP + Orthophosphate <=> Nicotinate + 5-Phospho-alpha-D-ribose 1-diphosphate + ATP + H2O + H+ (R01724, EC 6.3.4.21). Catalysed by nicotinate phosphoribosyltransferase: NQ550_00315.
* Nicotinate <=> Nicotinamide. Nicotinamide + H2O <=> Nicotinate + Ammonia (R01268, EC 3.5.1.19). Catalysed by nicotinamidase/pyrazinamidase: NQ550_13895.
* Nicotinate D-ribonucleotide <=> Deamino-NAD+. Deamino-NAD+ + H2O <=> AMP + Nicotinate D-ribonucleotide (R03004, EC 3.6.1.22). Catalysed by NAD+ diphosphatase: nudC (NQ550_21275).
* Nicotinate D-ribonucleoside <=> Nicotinate. Nicotinate D-ribonucleoside + Orthophosphate <=> Nicotinate + alpha-D-Ribose 1-phosphate + H+ (R02295, EC 2.4.2.1). Catalysed by purine-nucleoside phosphorylase: deoD.
* NAD+ <=> Nicotinamide. NAD+ + Histone N6-acetyl-L-lysine + H2O <=> Nicotinamide + Histone-L-lysine + O-Acetyl-ADP-ribose + H+ (R10633, EC 2.3.1.286). Catalysed by NAD-dependent protein deacetylase/lipoamidase: NQ550_04370.
* NAD+ <=> Nicotinamide. NAD+ + Protein N6-acetyl-L-lysine + H2O <=> Nicotinamide + Protein lysine + O-Acetyl-ADP-ribose + H+ (R10634, EC 2.3.1.286). Catalysed by NAD-dependent protein deacetylase/lipoamidase: NQ550_04370.
* dGDP <=> dGTP. dGTP + Pyruvate <=> dGDP + Phosphoenolpyruvate (R01858, EC 2.7.1.40). Catalysed by pyruvate kinase: pyk.
* dGDP <=> dGMP. ATP + dGMP <=> ADP + dGDP (R02090, EC 2.7.4.8). Catalysed by guanylate kinase: gmk.
* dCDP <=> dCMP. ATP + dCMP <=> ADP + dCDP (R01665, EC 2.7.4.25). Catalysed by CMP/dCMP kinase: cmk.
* L-Alanine <=> D-Alanine (R00401, EC 5.1.1.1). Catalysed by alanine racemase: alr (NQ550_13665).
* Formate <=> CO2. Formate + Coenzyme F420 <=> CO2 + Reduced coenzyme F420 (R10797, EC 1.17.98.3). Catalysed by formate dehydrogenase (coenzyme F420) beta subunit: NQ550_09275.
* Indole <=> L-Tryptophan. L-Serine + Indole <=> L-Tryptophan + H2O (R00674, EC 4.2.1.20). Catalysed by tryptophan synthase alpha chain: trpA; tryptophan synthase beta chain: trpB.
* O-Phospho-L-serine <=> L-Cysteine. O-Phospho-L-serine + Hydrogen sulfide <=> L-Cysteine + Orthophosphate (R07274, EC 2.5.1.47). Catalysed by cysteine synthase: cysK.
* Thiamine <=> 5-(2-Hydroxyethyl)-4-methylthiazole + 4-Amino-5-hydroxymethyl-2-methylpyrimidine. Thiamine + H2O <=> 4-Amino-5-hydroxymethyl-2-methylpyrimidine + 5-(2-Hydroxyethyl)-4-methylthiazole + H+ (R02133, EC 3.5.99.2). Catalysed by thiaminase (transcriptional activator TenA): NQ550_09770.
